One subsystem of output (mishakula-group/BioEMMA_article), a genome-scale metabolic model of an organism or community that the file does not name: 75 reactions and 11 genes.

reaction | equation | compartment | EC | gene rule | PMID
Dodecanoyl-[acyl-carrier protein]:malonyl-CoA C-acyltransferase(decarboxylating, oxoacyl- and enoyl-reducing) | H+ + NADH + (2E)-Dodecenoyl-[acp] -> NAD + Dodecanoyl-ACP | cytosol | 1.3.1.9 | BJKHBEAE_00184 or BJKHBEAE_00287 or BJKHBEAE_00933 or BJKHBEAE_01531 or BJKHBEAE_02911 | -
dodecanoyl-[acyl-carrier-protein]:malonyl-[acyl-carrier-protein] C-acyltransferase (decarboxylating) | H+ + Dodecanoyl-ACP + Malonyl-acyl-carrierprotein- -> CO2 + 3-oxotetradecanoyl-acp + ACP | cytosol | 2.3.1.179, 2.3.1.41 | BJKHBEAE_00184 or BJKHBEAE_00287 or BJKHBEAE_00933 or BJKHBEAE_00981 or BJKHBEAE_01364 or BJKHBEAE_01368 or BJKHBEAE_01531 | -
(3R)-3-Hydroxytetradecanoyl-[acyl-carrier-protein]:NADP+ oxidoreductase | NADP + HMA <-> H+ + NADPH + 3-oxotetradecanoyl-acp | cytosol | 1.1.1.100 | BJKHBEAE_00184 or BJKHBEAE_00287 or BJKHBEAE_00933 or BJKHBEAE_01366 or BJKHBEAE_01531 | -
(3R)-3-Hydroxybutanoyl-[acyl-carrier-protein] hydro-lyase | (R)-3-Hydroxybutanoyl-[acyl-carrier protein] -> H2O + But-2-enoyl-[acyl-carrier protein] | cytosol | 4.2.1.59 | BJKHBEAE_00449 or BJKHBEAE_01671 | -
Butyryl-[acyl-carrier protein]:malonyl-CoA C-acyltransferase(decarboxylating, oxoacyl- and enoyl-reducing) | H+ + NADH + But-2-enoyl-[acyl-carrier protein] -> NAD + Butyryl-ACP | cytosol | 1.3.1.9 | BJKHBEAE_00184 or BJKHBEAE_00287 or BJKHBEAE_00933 or BJKHBEAE_01531 or BJKHBEAE_02911 | -
butyryl-[acyl-carrier protein]:malonyl-[acyl-carrier-protein] C-acyltransferase (decarboxylating) | H+ + Butyryl-ACP + Malonyl-acyl-carrierprotein- -> CO2 + 3-Oxohexanoyl-[acp] + ACP | cytosol | 2.3.1.179, 2.3.1.41 | BJKHBEAE_00184 or BJKHBEAE_00287 or BJKHBEAE_00933 or BJKHBEAE_00981 or BJKHBEAE_01364 or BJKHBEAE_01368 or BJKHBEAE_01531 | -
(3R)-3-Hydroxyhexanoyl-[acyl-carrier-protein]:NADP+ oxidoreductase | NADP + D-3-Hydroxyhexanoyl-[acp] <-> H+ + NADPH + 3-Oxohexanoyl-[acp] | cytosol | 1.1.1.100 | BJKHBEAE_00184 or BJKHBEAE_00287 or BJKHBEAE_00933 or BJKHBEAE_01366 or BJKHBEAE_01531 | -
3-hydroxyacyl-[acyl-carrier-protein] dehydratase (n-C4:0) | (R)-3-Hydroxyacyl-[acyl-carrier protein] <-> H2O + But-2-enoyl-[acyl-carrier protein] | cytosol | 4.2.1.59 | BJKHBEAE_00449 or BJKHBEAE_01671 | -
(3R)-3-Hydroxybutanoyl-[acyl-carrier-protein] hydro-lyase | D-3-Hydroxyhexanoyl-[acp] <-> H2O + (2E)-Hexenoyl-[acp] | cytosol | 4.2.1.59 | BJKHBEAE_00184 or BJKHBEAE_00287 or BJKHBEAE_00449 or BJKHBEAE_00933 or BJKHBEAE_01531 or BJKHBEAE_01671 | -
Hexanoyl-[acyl-carrier protein]:malonyl-CoA C-acyltransferase(decarboxylating, oxoacyl- and enoyl-reducing) | H+ + NADH + (2E)-Hexenoyl-[acp] -> NAD + Hexanoyl-ACP | cytosol | 1.3.1.9 | BJKHBEAE_00184 or BJKHBEAE_00287 or BJKHBEAE_00933 or BJKHBEAE_01531 or BJKHBEAE_02911 | -
hexanoyl-[acyl-carrier protein]:malonyl-[acyl-carrier-protein] C-acyltransferase (decarboxylating) | H+ + Hexanoyl-ACP + Malonyl-acyl-carrierprotein- -> CO2 + 3-oxooctanoyl-acp + ACP | cytosol | 2.3.1.179, 2.3.1.41 | BJKHBEAE_00184 or BJKHBEAE_00287 or BJKHBEAE_00933 or BJKHBEAE_00981 or BJKHBEAE_01364 or BJKHBEAE_01368 or BJKHBEAE_01531 | -
(3R)-3-Hydroxyoctanoyl-[acyl-carrier-protein]:NADP+ oxidoreductase | NADP + (R)-3-Hydroxyoctanoyl-[acyl-carrier protein] <-> H+ + NADPH + 3-oxooctanoyl-acp | cytosol | 1.1.1.100 | BJKHBEAE_00184 or BJKHBEAE_00287 or BJKHBEAE_00933 or BJKHBEAE_01366 or BJKHBEAE_01531 | -
(3R)-3-Hydroxypalmitoyl-[acyl-carrier-protein] hydro-lyase | R-3-hydroxypalmitoyl-acyl-carrierprotein- <-> H2O + (2E)-Hexadecenoyl-[acp] | cytosol | 4.2.1.59 | BJKHBEAE_00184 or BJKHBEAE_00287 or BJKHBEAE_00449 or BJKHBEAE_00933 or BJKHBEAE_01531 or BJKHBEAE_01671 | -
Hexadecanoyl-[acyl-carrier protein]:malonyl-CoA C-acyltransferase(decarboxylating, oxoacyl- and enoyl-reducing) | H+ + NADH + (2E)-Hexadecenoyl-[acp] -> NAD + hexadecanoyl-acp | cytosol | 1.3.1.9 | BJKHBEAE_00184 or BJKHBEAE_00287 or BJKHBEAE_00933 or BJKHBEAE_01531 or BJKHBEAE_02911 | -
trans hexadecenoyl-[acp] reductase | H+ + NADH + (2E)-Hexadecenoyl-[acp] -> NAD + Palmitoyl-ACP | cytosol | 1.3.1.9 | BJKHBEAE_02911 | -
3-oxoacyl-[acyl-carrier-protein] synthase (n-C18:0) | H+ + Malonyl-acyl-carrierprotein- + Palmitoyl-ACP -> CO2 + ACP + 3-Oxooctadecanoyl-[acyl-carrier protein] | cytosol | 2.3.1.179, 2.3.1.41 | BJKHBEAE_00981 or BJKHBEAE_01368 | -
3-oxoacyl-[acyl-carrier-protein] reductase (n-C18:0) | H+ + NADPH + 3-Oxooctadecanoyl-[acyl-carrier protein] <-> NADP + R-3-Hydroxyoctadecanoyl-acyl-carrierprotein- | cytosol | 1.1.1.100 | BJKHBEAE_01366 | -
3-hydroxyacyl-[acyl-carrier-protein] dehydratase (n-C18:0) | R-3-Hydroxyoctadecanoyl-acyl-carrierprotein- -> H2O + trans-octadec-2-enoyl-[acyl-carrier protein] | cytosol | 4.2.1.59 | BJKHBEAE_00449 or BJKHBEAE_01671 | -
(3R)-3-Hydroxybutanoyl-[acyl-carrier-protein] hydro-lyase | (R)-3-Hydroxyoctanoyl-[acyl-carrier protein] -> H2O + (2E)-Octenoyl-[acp] | cytosol | 4.2.1.59 | BJKHBEAE_00184 or BJKHBEAE_00287 or BJKHBEAE_00449 or BJKHBEAE_00933 or BJKHBEAE_01531 or BJKHBEAE_01671 | -
Octanoyl-[acyl-carrier protein]:malonyl-CoA C-acyltransferase(decarboxylating, oxoacyl- and enoyl-reducing) | H+ + NADH + (2E)-Octenoyl-[acp] -> NAD + Octanoyl-ACP | cytosol | 1.3.1.9 | BJKHBEAE_00184 or BJKHBEAE_00287 or BJKHBEAE_00933 or BJKHBEAE_01531 or BJKHBEAE_02911 | -
Octanoyl-[acyl-carrier protein]:malonyl-[acyl-carrier-protein] C-acyltransferase (decarboxylating) | H+ + Octanoyl-ACP + Malonyl-acyl-carrierprotein- -> CO2 + 3-oxodecanoyl-acp + ACP | cytosol | 2.3.1.179, 2.3.1.41 | BJKHBEAE_00184 or BJKHBEAE_00287 or BJKHBEAE_00933 or BJKHBEAE_00981 or BJKHBEAE_01364 or BJKHBEAE_01368 or BJKHBEAE_01531 | -
(3R)-3-Hydroxydecanoyl-[acyl-carrier-protein]:NADP+ oxidoreductase | H+ + NADPH + 3-oxodecanoyl-acp -> NADP + (R)-3-Hydroxydecanoyl-[acyl-carrier protein] | cytosol | 1.1.1.100 | BJKHBEAE_00184 or BJKHBEAE_00287 or BJKHBEAE_00933 or BJKHBEAE_01366 or BJKHBEAE_01531 | -
(3R)-3-Hydroxybutanoyl-[acyl-carrier-protein] hydro-lyase | (R)-3-Hydroxydecanoyl-[acyl-carrier protein] <-> H2O + (2E)-Decenoyl-[acp] | cytosol | 4.2.1.59 | BJKHBEAE_00184 or BJKHBEAE_00287 or BJKHBEAE_00449 or BJKHBEAE_00933 or BJKHBEAE_01531 or BJKHBEAE_01671 | -
Decanoyl-[acyl-carrier protein]:malonyl-CoA C-acyltransferase(decarboxylating, oxoacyl- and enoyl-reducing) | H+ + NADH + (2E)-Decenoyl-[acp] -> NAD + Decanoyl-ACP | cytosol | 1.3.1.9 | BJKHBEAE_00184 or BJKHBEAE_00287 or BJKHBEAE_00933 or BJKHBEAE_01531 or BJKHBEAE_02911 | -
Decanoyl-[acyl-carrier protein]:malonyl-[acyl-carrier-protein] C-acyltransferase (decarboxylating) | H+ + Decanoyl-ACP + Malonyl-acyl-carrierprotein- -> CO2 + 3-oxododecanoyl-acp + ACP | cytosol | 2.3.1.179, 2.3.1.41 | BJKHBEAE_00184 or BJKHBEAE_00287 or BJKHBEAE_00933 or BJKHBEAE_00981 or BJKHBEAE_01364 or BJKHBEAE_01368 or BJKHBEAE_01531 | -
(3R)-3-Hydroxydodecanoyl-[acyl-carrier-protein]:NADP+ oxidoreductase | NADP + D-3-Hydroxydodecanoyl-[acp] <-> H+ + NADPH + 3-oxododecanoyl-acp | cytosol | 1.1.1.100 | BJKHBEAE_00184 or BJKHBEAE_00287 or BJKHBEAE_00933 or BJKHBEAE_01366 or BJKHBEAE_01531 | -
(3R)-3-Hydroxypalmitoyl-[acyl-carrier-protein] hydro-lyase | HMA <-> H2O + (2E)-Tetradecenoyl-[acp] | cytosol | 4.2.1.59 | BJKHBEAE_00184 or BJKHBEAE_00287 or BJKHBEAE_00449 or BJKHBEAE_00933 or BJKHBEAE_01531 or BJKHBEAE_01671 | -
Tetradecanoyl-[acyl-carrier protein]:malonyl-CoA C-acyltransferase(decarboxylating, oxoacyl- and enoyl-reducing) | H+ + NADH + (2E)-Tetradecenoyl-[acp] -> NAD + Myristoyl-ACP | cytosol | 1.3.1.9 | BJKHBEAE_00184 or BJKHBEAE_00287 or BJKHBEAE_00933 or BJKHBEAE_01531 or BJKHBEAE_02911 | -
Tetradecanoyl-[acyl-carrier protein]:malonyl-[acyl-carrier-protein] C-acyltransferase (decarboxylating) | H+ + Myristoyl-ACP + Malonyl-acyl-carrierprotein- -> CO2 + 3-oxohexadecanoyl-acp + ACP | cytosol | 2.3.1.179, 2.3.1.41 | BJKHBEAE_00184 or BJKHBEAE_00287 or BJKHBEAE_00933 or BJKHBEAE_00981 or BJKHBEAE_01364 or BJKHBEAE_01368 or BJKHBEAE_01531 | -
(3R)-3-Hydroxypalmitoyl-[acyl-carrier-protein]:NADP+ oxidoreductase | NADP + R-3-hydroxypalmitoyl-acyl-carrierprotein- <-> H+ + NADPH + 3-oxohexadecanoyl-acp | cytosol | 1.1.1.100 | BJKHBEAE_00184 or BJKHBEAE_00287 or BJKHBEAE_00933 or BJKHBEAE_01366 or BJKHBEAE_01531 | -
(3R)-3-Hydroxybutanoyl-[acyl-carrier protein]:NADP+ oxidoreductase | NADP + (R)-3-Hydroxybutanoyl-[acyl-carrier protein] <-> H+ + NADPH + Acetoacetyl-ACP | cytosol | 1.1.1.100 | BJKHBEAE_00184 or BJKHBEAE_00287 or BJKHBEAE_00933 or BJKHBEAE_01366 or BJKHBEAE_01531 | -
Acyl-[acyl-carrier-protein]:malonyl-[acyl-carrier-protein] C-acyltransferase (decarboxylating) | H+ + Malonyl-acyl-carrierprotein- + Acetyl-ACP -> CO2 + Acetoacetyl-ACP + ACP | cytosol | 2.3.1.179, 2.3.1.41 | BJKHBEAE_00184 or BJKHBEAE_00287 or BJKHBEAE_00933 or BJKHBEAE_00981 or BJKHBEAE_01364 or BJKHBEAE_01368 or BJKHBEAE_01531 | -
4-methyl-3-oxo-hexanoyl-ACP:NADP+ oxidoreductase | H+ + NADPH + 4-methyl-3-oxo-hexanoyl-ACP <-> NADP + 4-methyl-3-hydroxy-hexanoyl-ACP | cytosol | 1.1.1.100 | BJKHBEAE_01366 | -
6-methyl-3-oxo-octanoyl-ACP:NADP+ oxidoreductase | H+ + NADPH + 6-methyl-3-oxo-octanoyl-ACP <-> NADP + 6-methyl-3-hydroxy-octanoyl-ACP | cytosol | 1.1.1.100 | BJKHBEAE_01366 | -
8-methyl-3-oxo-decanoyl-ACP:NADP+ oxidoreductase | H+ + NADPH + 8-methyl-3-oxo-decanoyl-ACP <-> NADP + 8-methyl-3-hydroxy-decanoyl-ACP | cytosol | 1.1.1.100 | BJKHBEAE_01366 | -
10-methyl-3-oxo-dodecanoyl-ACP:NADP+ oxidoreductase | H+ + NADPH + 10-methyl-3-oxo-dodecanoyl-ACP <-> NADP + 10-methyl-3-hydroxy-dodecanoyl-ACP | cytosol | 1.1.1.100 | BJKHBEAE_01366 | -
12-methyl-3-oxo-tetra-decanoyl-ACP:NADP+ oxidoreductase | H+ + NADPH + 12-methyl-3-oxo-tetra-decanoyl-ACP <-> NADP + 12-methyl-3-hydroxy-tetra-decanoyl-ACP | cytosol | 1.1.1.100 | BJKHBEAE_01366 | -
14-methyl-3-oxo-hexa-decanoyl-ACP:NADP+ oxidoreductase | H+ + NADPH + 14-methyl-3-oxo-hexa-decanoyl-ACP <-> NADP + 14-methyl-3-hydroxy-hexa-decanoyl-ACP | cytosol | 1.1.1.100 | BJKHBEAE_01366 | -
5-methyl-3-oxo-hexanoyl-ACP:NADP+ oxidoreductase | H+ + NADPH + 5-methyl-3-oxo-hexanoyl-ACP <-> NADP + 5-methyl-3-hydroxy-hexanoyl-ACP | cytosol | 1.1.1.100 | BJKHBEAE_01366 | -
7-methyl-3-oxo-octanoyl-ACP:NADP+ oxidoreductase | H+ + NADPH + 7-methyl-3-oxo-octanoyl-ACP <-> NADP + 7-methyl-3-hydroxy-octanoyl-ACP | cytosol | 1.1.1.100 | BJKHBEAE_01366 | -
9-methyl-3-oxo-decanoyl-ACP:NADP+ oxidoreductase | H+ + NADPH + 9-methyl-3-oxo-decanoyl-ACP <-> NADP + 9-methyl-3-hydroxy-decanoyl-ACP | cytosol | 1.1.1.100 | BJKHBEAE_01366 | -
11-methyl-3-oxo-dodecanoyl-ACP:NADP+ oxidoreductase | H+ + NADPH + 11-methyl-3-oxo-dodecanoyl-ACP <-> NADP + 11-methyl-3-hydroxy-dodecanoyl-ACP | cytosol | 1.1.1.100 | BJKHBEAE_01366 | -
13-methyl-3-oxo-tetra-decanoyl-ACP:NADP+ oxidoreductase | H+ + NADPH + 13-methyl-3-oxo-tetra-decanoyl-ACP <-> NADP + 13-methyl-3-hydroxy-tetra-decanoyl-ACP | cytosol | 1.1.1.100 | BJKHBEAE_01366 | -
15-methyl-3-oxo-hexa-decanoyl-ACP:NADP+ oxidoreductase | H+ + NADPH + 15-methyl-3-oxo-hexa-decanoyl-ACP <-> NADP + 15-methyl-3-hydroxy-hexa-decanoyl-ACP | cytosol | 1.1.1.100 | BJKHBEAE_01366 | -
4-methyl-3-oxo-pentanoyl-ACP:NADP+ oxidoreductase | H+ + NADPH + 4-methyl-3-oxo-pentanoyl-ACP <-> NADP + 4-methyl-3-hydroxy-pentanoyl-ACP | cytosol | 1.1.1.100 | BJKHBEAE_01366 | -
6-methyl-3-oxo-heptanoyl-ACP:NADP+ oxidoreductase | H+ + NADPH + 6-methyl-3-oxo-heptanoyl-ACP <-> NADP + 6-methyl-3-hydroxy-heptanoyl-ACP | cytosol | 1.1.1.100 | BJKHBEAE_01366 | -
8-methyl-3-oxo-nonanoyl-ACP:NADP+ oxidoreductase | H+ + NADPH + 8-methyl-3-oxo-nonanoyl-ACP <-> NADP + 8-methyl-3-hydroxy-nonanoyl-ACP | cytosol | 1.1.1.100 | BJKHBEAE_01366 | -
10-methyl-3-oxo-undecanoyl-ACP:NADP+ oxidoreductase | H+ + NADPH + 10-methyl-3-oxo-undecanoyl-ACP <-> NADP + 10-methyl-3-hydroxy-undecanoyl-ACP | cytosol | 1.1.1.100 | BJKHBEAE_01366 | -
12-methyl-3-oxo-tridecanoyl-ACP:NADP+ oxidoreductase | H+ + NADPH + 12-methyl-3-oxo-tridecanoyl-ACP <-> NADP + 12-methyl-3-hydroxy-tridecanoyl-ACP | cytosol | 1.1.1.100 | BJKHBEAE_01366 | -
14-methyl-3-oxo-pentadecanoyl-ACP:NADP+ oxidoreductase | H+ + NADPH + 14-methyl-3-oxo-pentadecanoyl-ACP <-> NADP + 14-methyl-3-hydroxy-pentadecanoyl-ACP | cytosol | 1.1.1.100 | BJKHBEAE_01366 | -
3-Hydroxyoctodecanoyl-ACP:NADP+ oxidoreductase | H+ + NADPH + 3-Oxooctodecanoyl-ACP <-> NADP + 3-Hydroxyoctodecanoyl-ACP | cytosol | 1.1.1.100 | BJKHBEAE_01366 | -
acyl-[acyl-carrier-protein]:NAD+ oxidoreductase | H+ + NADH + trans-2,3-Dehydroacyl-[acyl-carrier protein] -> NAD + Acyl-[acyl-carrier protein] | cytosol | 1.3.1.9 | BJKHBEAE_02911 | -
(3R)-3-Hydroxypalmitoyl-[acyl-carrier protein] hydro-lyase | R-3-hydroxypalmitoyl-acyl-carrierprotein- <-> H2O + 2-Hexadecenoyl-[acyl-carrier protein] | cytosol | 4.2.1.59 | BJKHBEAE_00449 or BJKHBEAE_01671 | -
rxn07579 | H+ + NADH + (2E)-Octadecenoyl-[acp] -> NAD + Stearoyl-[acyl-carrier protein] | cytosol | 1.3.1.9 | BJKHBEAE_02911 | -
3-oxoacyl-[acyl-carrier-protein] synthase (n-C12:1) | H+ + Malonyl-acyl-carrierprotein- + cis-dec-3-enoyl-[acyl-carrier protein] -> CO2 + ACP + 3-oxo-cis-dodec-5-enoyl-[acyl-carrier protein] | cytosol | 2.3.1.179, 2.3.1.41 | BJKHBEAE_00981 or BJKHBEAE_01368 | -
3-oxoacyl-[acyl-carrier-protein] reductase (n-C12:1) | H+ + NADPH + 3-oxo-cis-dodec-5-enoyl-[acyl-carrier protein] <-> NADP + (R)-3-hydroxy-cis-dodec-5-enoyl-[acyl-carrier protein] | cytosol | 1.1.1.100 | BJKHBEAE_01366 | -
3-hydroxyacyl-[acyl-carrier-protein] dehydratase (n-C12:1) | (R)-3-hydroxy-cis-dodec-5-enoyl-[acyl-carrier protein] -> H2O + trans-3-cis-5-dodecenoyl-[acyl-carrier protein] | cytosol | 4.2.1.59 | BJKHBEAE_00449 or BJKHBEAE_01671 | -
enoyl-[acyl-carrier-protein] reductase (NADH) (n-C12:1) | H+ + NADH + trans-3-cis-5-dodecenoyl-[acyl-carrier protein] <-> NAD + cis-dodec-5-enoyl-[acyl-carrier protein] | cytosol | 1.3.1.9 | BJKHBEAE_02911 | -
3-oxoacyl-[acyl-carrier-protein] synthase (n-C14:1) | H+ + Malonyl-acyl-carrierprotein- + cis-dodec-5-enoyl-[acyl-carrier protein] -> CO2 + ACP + 3-oxo-cis-myristol-7-eoyl-[acyl-carrier protein] | cytosol | 2.3.1.179, 2.3.1.41 | BJKHBEAE_00981 or BJKHBEAE_01368 | -
3-oxoacyl-[acyl-carrier-protein] reductase (n-C14:1) | H+ + NADPH + 3-oxo-cis-myristol-7-eoyl-[acyl-carrier protein] <-> NADP + (R)-3-hydroxy-cis-myristol-7-eoyl-[acyl-carrier protein] | cytosol | 1.1.1.100 | BJKHBEAE_01366 | -
3-hydroxyacyl-[acyl-carrier-protein] dehydratase (n-C14:1) | (R)-3-hydroxy-cis-myristol-7-eoyl-[acyl-carrier protein] -> H2O + trans-3-cis-7-myristoleoyl-[acyl-carrier protein] | cytosol | 4.2.1.59 | BJKHBEAE_00449 or BJKHBEAE_01671 | -
enoyl-[acyl-carrier-protein] reductase (NADH) (n-C14:1) | H+ + NADH + trans-3-cis-7-myristoleoyl-[acyl-carrier protein] <-> NAD + Tetradecenoyl-ACP | cytosol | 1.3.1.9 | BJKHBEAE_02911 | -
3-oxoacyl-[acyl-carrier-protein] synthase (n-C16:1) | H+ + Malonyl-acyl-carrierprotein- + Tetradecenoyl-ACP -> CO2 + ACP + 3-oxo-cis-palm-9-eoyl-[acyl-carrier protein] | cytosol | 2.3.1.179, 2.3.1.41 | BJKHBEAE_00981 or BJKHBEAE_01368 | -
3-oxoacyl-[acyl-carrier-protein] reductase (n-C16:1) | H+ + NADPH + 3-oxo-cis-palm-9-eoyl-[acyl-carrier protein] <-> NADP + (R)-3-hydroxy-cis-palm-9-eoyl-[acyl-carrier protein] | cytosol | 1.1.1.100 | BJKHBEAE_01366 | -
3-hydroxyacyl-[acyl-carrier-protein] dehydratase (n-C16:1) | (R)-3-hydroxy-cis-palm-9-eoyl-[acyl-carrier protein] -> H2O + trans-3-cis-9-palmitoleoyl-[acyl-carrier protein] | cytosol | 4.2.1.59 | BJKHBEAE_00449 or BJKHBEAE_01671 | -
enoyl-[acyl-carrier-protein] reductase (NADH) (n-C16:1) | H+ + NADH + trans-3-cis-9-palmitoleoyl-[acyl-carrier protein] <-> NAD + Hexadecenoyl-ACP | cytosol | 1.3.1.9 | BJKHBEAE_02911 | -
3-oxoacyl-[acyl-carrier-protein] synthase (n-C18:1) | H+ + Malonyl-acyl-carrierprotein- + Hexadecenoyl-ACP -> CO2 + ACP + 3-oxo-cis-vacc-11-enoyl-[acyl-carrier protein] | cytosol | 2.3.1.179, 2.3.1.41 | BJKHBEAE_00981 or BJKHBEAE_01368 | -
3-oxoacyl-[acyl-carrier-protein] reductase (n-C18:1) | H+ + NADPH + 3-oxo-cis-vacc-11-enoyl-[acyl-carrier protein] <-> NADP + (R)-3-hydroxy-cis-vacc-11-enoyl-[acyl-carrier protein] | cytosol | 1.1.1.100 | BJKHBEAE_01366 | -
3-hydroxyacyl-[acyl-carrier-protein] dehydratase (n-C18:1) | (R)-3-hydroxy-cis-vacc-11-enoyl-[acyl-carrier protein] -> H2O + trans-3-cis-11-vacceoyl-[acyl-carrier protein] | cytosol | 4.2.1.59 | BJKHBEAE_00449 or BJKHBEAE_01671 | -
enoyl-[acyl-carrier-protein] reductase (NADH) (n-C18:1) | H+ + NADH + trans-3-cis-11-vacceoyl-[acyl-carrier protein] <-> NAD + Octadecenoyl-ACP | cytosol | 1.3.1.9 | BJKHBEAE_02911 | -
b-ketoacyl synthetase (Iso-C14:0) | 12 H+ + 8 NADPH + 4 Malonyl-acyl-carrierprotein- + Iso-C6:0 ACP -> 4 H2O + 4 CO2 + 8 NADP + 4 ACP + Iso-C14:0 ACP | cytosol | 2.3.1.179, 2.3.1.41 | BJKHBEAE_00981 or BJKHBEAE_01368 | -
b-ketoacyl synthetase (Iso-C15:0) | 12 H+ + 8 NADPH + 4 Malonyl-acyl-carrierprotein- + Iso-C7:0 ACP -> 4 H2O + 4 CO2 + 8 NADP + 4 ACP + iso-C15:0 ACP | cytosol | 2.3.1.179, 2.3.1.41 | BJKHBEAE_00981 or BJKHBEAE_01368 | -
b-ketoacyl synthetase (C15:0) | 15 H+ + 10 NADPH + 5 Malonyl-acyl-carrierprotein- + Fatty Acid (n-C5:0 ACP) -> 5 H2O + 5 CO2 + 10 NADP + 5 ACP + pentadecanoyl-ACP (n-C15:0ACP) | cytosol | 2.3.1.179, 2.3.1.41 | BJKHBEAE_00981 or BJKHBEAE_01368 | -
b-ketoacyl synthetase (Iso-C16:0) | 15 H+ + 10 NADPH + 5 Malonyl-acyl-carrierprotein- + Iso-C6:0 ACP -> 5 H2O + 5 CO2 + 10 NADP + 5 ACP + Iso-C16:0 ACP | cytosol | 2.3.1.179, 2.3.1.41 | BJKHBEAE_00981 or BJKHBEAE_01368 | -
b-ketoacyl synthetase (C17:0) | 18 H+ + 12 NADPH + 6 Malonyl-acyl-carrierprotein- + Fatty Acid (n-C5:0 ACP) -> 6 H2O + 6 CO2 + 12 NADP + 6 ACP + heptadecanoyl-ACP (n-C17:0ACP) | cytosol | 2.3.1.179, 2.3.1.41 | BJKHBEAE_00981 or BJKHBEAE_01368 | -

Subsystem: (5Z)-dodecenoate biosynthesis I